output_orthofinder_from_LF82 (PaulineGHG/aucomana): biotin biosynthesis from 8-amino-7-oxononanoate I
Organism: an organism or community that the file does not name
3 reactions and 3 genes.

1. dethiobiotin synthetase
   (7R,8S)-diaminononanoate + CO2 + ATP → dethiobiotin + phosphate + ADP + 3 H+  (cytosol)
   Genes: (ECIAI1_1643) or (ECIAI1_0813)

2. biotin synthase
   S-adenosyl-L-methionine + a sulfurated + dethiobiotin + 2 a reduced [2Fe-2S] ferredoxin + H+ → an unsulfurated + 4,5-secobiotin + 5'-deoxyadenosine + L-methionine + 2 an oxidized [2Fe-2S] ferredoxin  (cytosol)
   Genes: ECIAI1_0810

3. biotin synthase
   S-adenosyl-L-methionine + 4,5-secobiotin → biotin + 5'-deoxyadenosine + L-methionine + H+  (cytosol)
   Genes: ECIAI1_0810